One subsystem of Escherichia_coli_str_K_12_substr_MG1655.mat&Lactobacillus_plantarum_JDM1.mat (Aruldoss-Immanuel/Community_model), a genome-scale metabolic model of Escherichia coli: 21 reactions and 19 genes.

1. Erythrose 4-phosphate dehydrogenase
   D-Erythrose 4-phosphate + Water + Nicotinamide adenine dinucleotide ⇌ 4-Phospho-D-erythronate + 2 proton + Nicotinamide adenine dinucleotide - reduced  (unknownCompartment1)
   Genes: (511145.12.peg.1479_org1 and 511145.12.peg.1480_org1 and 511145.12.peg.1481_org1) or 511145.12.peg.1852_org1 or 511145.12.peg.3022_org1

2. Erythronate 4-phosphate (4per) dehydrogenase
   4-Phospho-D-erythronate + Nicotinamide adenine dinucleotide ⇌ proton + Nicotinamide adenine dinucleotide - reduced + 2-Oxo-3-hydroxy-4-phosphobutanoate  (unknownCompartment1)
   Genes: 511145.12.peg.2416_org1

3. O-Phospho-4-hydroxy-L-threonine:2-oxoglutarate aminotransferase
   L-glutamate(1-) + 2-Oxo-3-hydroxy-4-phosphobutanoate ⇌ 2-Oxoglutarate + O-Phospho-4-hydroxy-L-threonine  (unknownCompartment1)
   Genes: 511145.12.peg.938_org1

4. 4-Hydroxy-L-threonine synthase
   Water + O-Phospho-4-hydroxy-L-threonine → 4-Hydroxy-L-threonine + hydrogenphosphate  (unknownCompartment1)
   Genes: 511145.12.peg.3_org1

5. Pyridoxine 5-phosphate synthase
   1-deoxy-D-xylulose 5-phosphate + Nicotinamide adenine dinucleotide + O-Phospho-4-hydroxy-L-threonine → carbon dioxide + 2 Water + proton + Nicotinamide adenine dinucleotide - reduced + Pyridoxine 5-phosphate + hydrogenphosphate  (unknownCompartment1)
   Genes: 511145.12.peg.2652_org1

6. Pyridoxine 5-Phosphate Oxidase
   O2 + Pyridoxine 5-phosphate → Hydrogen peroxide + Pyridoxal 5-phosphate  (unknownCompartment1)
   Genes: 511145.12.peg.1709_org1

7. pyridoxine 5-phosphate oxidase (anaerboic
   Nicotinamide adenine dinucleotide + Pyridoxine 5-phosphate → proton + Nicotinamide adenine dinucleotide - reduced + Pyridoxal 5-phosphate  (unknownCompartment1)
   Genes: 511145.12.peg.1693_org1

8. NAD-dependent threonine 4-phosphate dehydrogenase
   Nicotinamide adenine dinucleotide + O-Phospho-4-hydroxy-L-threonine ⇌ 2-Amino-3-oxo-4-phosphonooxybutyrate + proton + Nicotinamide adenine dinucleotide - reduced  (unknownCompartment1)
   Genes: 511145.12.peg.53_org1

9. 4-hydroxythreonine-4-phosphate dehydrogenase
   2-Amino-3-oxo-4-phosphonooxybutyrate + proton → 3-Amino-2-oxopropyl phosphate + carbon dioxide  (unknownCompartment1)

10. pyridoxine 5-phosphate synthase
   3-Amino-2-oxopropyl phosphate + 1-deoxy-D-xylulose 5-phosphate → 2 Water + proton + Pyridoxine 5-phosphate + hydrogenphosphate  (unknownCompartment1)
   Genes: 511145.12.peg.2666_org1

11. Pyridoxamine Kinase
   ATP + Pyridoxamine → ADP + proton + Pyridoxamine 5-phosphate  (unknownCompartment1)
   Genes: 511145.12.peg.1707_org1 or 511145.12.peg.2512_org1

12. Pyridoxamine 5-Phosphate Oxidase
   Water + O2 + Pyridoxamine 5-phosphate → Hydrogen peroxide + Ammonium + Pyridoxal 5-phosphate  (unknownCompartment1)
   Genes: 511145.12.peg.1709_org1

13. Pyridoxal Kinase
   ATP + Pyridoxal → ADP + proton + Pyridoxal 5-phosphate  (unknownCompartment1)
   Genes: 511145.12.peg.1707_org1 or 511145.12.peg.2512_org1

14. Pyridoxine Kinase
   ATP + Pyridoxine → ADP + proton + Pyridoxine 5-phosphate  (unknownCompartment1)
   Genes: 511145.12.peg.1707_org1 or 511145.12.peg.2512_org1

15. Erythrose 4-phosphate dehydrogenase
   D-Erythrose 4-phosphate + Water + Nicotinamide adenine dinucleotide ⇌ 4-Phospho-D-erythronate + 2 proton + Nicotinamide adenine dinucleotide - reduced  (unknownCompartment2)
   Genes: 644042.15.peg.664_org2

16. O-Phospho-4-hydroxy-L-threonine:2-oxoglutarate aminotransferase
   L-glutamate(1-) + 2-Oxo-3-hydroxy-4-phosphobutanoate ⇌ 2-Oxoglutarate + O-Phospho-4-hydroxy-L-threonine  (unknownCompartment2)
   Genes: 644042.15.peg.190_org2

17. 4-Hydroxy-L-threonine synthase
   Water + O-Phospho-4-hydroxy-L-threonine → 4-Hydroxy-L-threonine + hydrogenphosphate  (unknownCompartment2)
   Genes: 644042.15.peg.2286_org2

18. Pyridoxamine Kinase
   ATP + Pyridoxamine → ADP + proton + Pyridoxamine 5-phosphate  (unknownCompartment2)
   Genes: 644042.15.peg.733_org2

19. Pyridoxamine 5-Phosphate Oxidase
   Water + O2 + Pyridoxamine 5-phosphate → Hydrogen peroxide + Ammonium + Pyridoxal 5-phosphate  (unknownCompartment2)

20. Pyridoxal Kinase
   ATP + Pyridoxal → ADP + proton + Pyridoxal 5-phosphate  (unknownCompartment2)
   Genes: 644042.15.peg.733_org2

21. Pyridoxine Kinase
   ATP + Pyridoxine → ADP + proton + Pyridoxine 5-phosphate  (unknownCompartment2)
   Genes: 644042.15.peg.733_org2

Subsystem: Vitamin B6 metabolism